# Degradation of aromatic compounds - Pyrococcus furiosus COM1
KEGG pathway pfi01220
Organism: Pyrococcus furiosus COM1 (Prokaryotes > Archaea > Methanobacteriota > Pyrococcus)
Derived from the reference map by orthology, which does not show that the pathway is active here.
Class: Pathway map

Microorganisms are known to be capable of degrading diverse chemical substances including man-made chemicals in the environment that are mostly aromatic compounds. This diagram illustrates combination patterns of reaction modules for biodegradation of aromatic compounds, consisting of three main types of ring dihydroxylation modules, followed by meta- or ortho-cleavage modules, together with an optional preprocessing module for converting methyl group to carboxyl group on the aromatic ring.

Reactions
- Phenol => 4-Hydroxybenzoate. 4-Hydroxybenzoate <=> Phenol + CO2 (R01238, EC 4.1.1.61). Catalysed by flavin prenyltransferase: PFC_03535.
